Vitamin A metabolism in Helicobacter pylori GAM96Ai
Subsystem of AGORA2 Helicobacter pylori GAM96Ai, a genome-scale metabolic model of Helicobacter pylori GAM96Ai, version 2.01. It holds 4 reactions and 6 genes.
Reactions are grouped by the subsystem they have in other AGORA2 strains.

1. Retinol Dehydrogenase (All-Trans), EC 1.1.1.1, 1.1.1.105
   NAD+ + All-trans-Retinol ⇌ H+ + NADH + All-trans-Retinal  (cytoplasm)
   Genes: HMPREF1430_RS05005 or WP_025451164.1 or HMPREF1430_RS05370

2. Retinol Isomerase (11-Cis), EC 5.2.1.7
   All-trans-Retinol ⇌ 11-cis-retinol  (cytoplasm)
   Genes: WP_001924424.1

3. Long-Chain-Alcohol O-Fatty-Acyltransferase, EC 2.3.1.75, 2.3.1.76, 2.3.1.135
   Palmitoyl-CoA (n-C16:0CoA) + 11-cis-retinol ⇌ 11-Cis-Retinyl-Palmitate + CoA  (cytoplasm)
   Genes: HMPREF1430_RS06500 or WP_025451192.1

4. Acyl-CoA:retinol O-acyltransferase
   Acyl coenzyme A + All-trans-Retinol ⇌ Retinyl Ester + CoA + H+  (cytoplasm)
   Genes: HMPREF1430_RS06500 or WP_025451192.1